Path2Models BMID000000142831: Zeatin biosynthesis
Organism: Providencia stuartii (strain MRSN 2154)
1 reaction and 1 gene.
The model assigns no subsystems; reactions are grouped by the KEGG pathway of their KEGG reaction, so a group may be only a fragment of its pathway. Arrows are two-way because the pipeline did not curate directions.

1. delta2-isopentenyl-diphosphate:tRNA isopentenyltransferase (MNXR59223_i), EC 2.5.1.75, 2.5.1.8
   Dimethylallyl diphosphate + polynucleotide <-> diphosphate(3-) + tRNA containing 6-isopentenyladenosine  (intracellular)
   Genes: S70_11895